pentose phosphate pathway (non-oxidative branch) in [Ruminococcus] lactaris ATCC 29176
Subsystem of Generated by homology with MetaCyc database (JunGeng/Microbiota-D3), a genome-scale metabolic model of [Ruminococcus] lactaris ATCC 29176. It holds 4 reactions and 3 genes.

1. transketolase;D-fructose 6-phosphate:D-glyceraldehyde-3-phosphate glycolaldehydetransferase, EC 2.2.1.1
   D-erythrose 4-phosphate + D-xylulose 5-phosphate ⇌ beta-D-fructofuranose 6-phosphate + D-glyceraldehyde 3-phosphate  (system)
   Genes: NQ541_RS00170

2. transketolase;sedoheptulose-7-phosphate:D-glyceraldehyde-3-phosphate glycoaldehyde transferase, EC 2.2.1.1
   Sedoheptulose7-phosphate + D-glyceraldehyde 3-phosphate ⇌ ribose-5-phosphate + D-xylulose 5-phosphate  (system)
   Genes: NQ541_RS00170

3. ribose-5-phosphate isomerase;ribose-5-phosphate isomerase A;ribose 5-phosphate isomerase, EC 5.3.1.6
   ribose-5-phosphate ⇌ D-ribulose 5-phosphate  (system)
   Genes: rpiB

4. ribulose-phosphate 3-epimerase;ribulose phosphate 3-epimerase;pentose-5-phosphate 3-epimerase, EC 5.1.3.1
   D-ribulose 5-phosphate ⇌ D-xylulose 5-phosphate  (system)
   Genes: rpe